Path2Models BMID000000140269: Valine, leucine and isoleucine biosynthesis
Organism: Pongo abelii
6 reactions and 4 genes.
The model assigns no subsystems; reactions are grouped by the KEGG pathway of their KEGG reaction, so a group may be only a fragment of its pathway. Arrows are two-way because the pipeline did not curate directions.

reaction | equation | compartment | EC | gene rule | PMID
MNXR5732_i: L-leucine:NAD+ oxidoreductase (deaminating) | H(+) + NADH(2-) + NH4(+) + 4-methyl-2-oxopentanoate ⇌ L-leucine zwitterion + H2O + NAD(+) | intracellular | 1.4.1.9 | BCAT2 or BCAT1 | -
MNXR31792_i: L-Leucine:2-oxoglutarate aminotransferase | 4-methyl-2-oxopentanoate + L-glutamate ⇌ L-leucine zwitterion + 2-oxoglutarate | intracellular | 2.6.1.42, 2.6.1.6, 2.6.1.67 | BCAT2 or BCAT1 | -
MNXR32586_i: L-Valine:2-oxoglutarate aminotransferase | 3-methyl-2-oxobutanoate + L-glutamate ⇌ L-valine zwitterion + 2-oxoglutarate | intracellular | 2.6.1.42, 2.6.1.6 | BCAT2 or BCAT1 | -
MNXR31743_i: L-Isoleucine:2-oxoglutarate aminotransferase | 2-oxoglutarate + L-isoleucine zwitterion ⇌ (S)-3-methyl-2-oxovalerate + L-glutamate | intracellular | 2.6.1.42, 2.6.1.67 | BCAT2 or BCAT1 or IL4I1 or LOC100451284 | -
MNXR5342_i: L-Valine:pyruvate aminotransferase | 3-methyl-2-oxobutanoate + L-alanine zwitterion ⇌ L-valine zwitterion + pyruvate | intracellular | 2.6.1.66 | BCAT2 or BCAT1 | -
MNXR14818_i: L-Valine:NAD+ oxidoreductase(deaminating) | H(+) + NADH(2-) + NH4(+) + 3-methyl-2-oxobutanoate ⇌ L-valine zwitterion + H2O + NAD(+) | intracellular | 1.4.1.23, 1.4.1.9 | BCAT2 or BCAT1 | -